Biosynthesis of secondary metabolites - Mustela nigripes (black-footed ferret) (part 1 of 3)
KEGG pathway mnp01110
Organism: Mustela nigripes (black-footed ferret) (Eukaryotes > Animals > Mammals > Carnivora)
Genes are placed on KEGG's reference pathway by orthology. The organism may not use every step.
Class: Pathway map

Heme biosynthesis, animals and fungi, glycine => heme (module M00868, complete in this genome)
Step 1: Glycine <=> 5-Aminolevulinate. Succinyl-CoA + Glycine <=> 5-Aminolevulinate + CoA + CO2 (R00830, EC 2.3.1.37). Catalysed by 5-aminolevulinate synthase: ALAS2 (132007322), ALAS1 (132011388).
Step 2: 5-Aminolevulinate <=> Porphobilinogen. 2 5-Aminolevulinate <=> Porphobilinogen + 2 H2O (R00036, EC 4.2.1.24). Catalysed by porphobilinogen synthase: ALAD (132024493).
Step 3: Porphobilinogen <=> Hydroxymethylbilane. 4 Porphobilinogen + H2O <=> Hydroxymethylbilane + 4 Ammonia (R00084, EC 2.5.1.61). Catalysed by hydroxymethylbilane synthase: HMBS (132027073).
Step 4: Hydroxymethylbilane <=> Uroporphyrinogen III. Hydroxymethylbilane <=> Uroporphyrinogen III + H2O (R03165, EC 4.2.1.75). Catalysed by uroporphyrinogen-III synthase: UROS (132016869).
Step 5: Uroporphyrinogen III <=> Coproporphyrinogen III. Uroporphyrinogen III <=> Coproporphyrinogen III + 4 CO2 (R03197, EC 4.1.1.37). Catalysed by uroporphyrinogen decarboxylase: UROD (132000790).
Step 6: Coproporphyrinogen III <=> Protoporphyrinogen IX. Coproporphyrinogen III + Oxygen <=> Protoporphyrinogen IX + 2 CO2 + 2 H2O (R03220, EC 1.3.3.3). Catalysed by coproporphyrinogen III oxidase: CPOX (132012281).
Step 7: Protoporphyrinogen IX <=> Protoporphyrin. Protoporphyrinogen IX + 3 Oxygen <=> Protoporphyrin + 3 Hydrogen peroxide (R03222, EC 1.3.3.4). Catalysed by protoporphyrinogen/coproporphyrinogen III oxidase: PPOX (132025758).
Step 8: Protoporphyrin <=> Heme. Protoporphyrin + Fe2+ <=> Heme + 2 H+ (R00310, EC 4.98.1.1). Catalysed by protoporphyrin/coproporphyrin ferrochelatase: FECH (132023647).

C5 isoprenoid biosynthesis, mevalonate pathway (module M00095, complete in this genome)
Step 1: Acetyl-CoA <=> Acetoacetyl-CoA. 2 Acetyl-CoA <=> CoA + Acetoacetyl-CoA (R00238, EC 2.3.1.16, 2.3.1.9). Catalysed by acetyl-CoA C-acetyltransferase: ACAT2 (132018438), ACAT1 (132028741); acetyl-CoA acyltransferase 2: ACAA2 (132023620); acetyl-CoA acyltransferase: HADHB (132021199); acetyl-CoA acyltransferase 1: ACAA1 (132011661).
Step 2: Acetoacetyl-CoA + Acetyl-CoA <=> (S)-3-Hydroxy-3-methylglutaryl-CoA. (S)-3-Hydroxy-3-methylglutaryl-CoA + CoA <=> Acetyl-CoA + H2O + Acetoacetyl-CoA (R01978, EC 2.3.3.10). Catalysed by hydroxymethylglutaryl-CoA synthase: HMGCS2 (132001383), HMGCS1 (132028286).
Step 3: (S)-3-Hydroxy-3-methylglutaryl-CoA <=> (R)-Mevalonate. (R)-Mevalonate + CoA + 2 NADP+ <=> (S)-3-Hydroxy-3-methylglutaryl-CoA + 2 NADPH + 2 H+ (R02082, EC 1.1.1.34). Catalysed by hydroxymethylglutaryl-CoA reductase (NADPH): HMGCR (132028734).
Step 4: (R)-Mevalonate <=> (R)-5-Phosphomevalonate. ATP + (R)-Mevalonate <=> ADP + (R)-5-Phosphomevalonate (R02245, EC 2.7.1.36). Catalysed by mevalonate kinase: MVK (132023265).
Step 5: (R)-5-Phosphomevalonate <=> (R)-5-Diphosphomevalonate. ATP + (R)-5-Phosphomevalonate <=> ADP + (R)-5-Diphosphomevalonate (R03245, EC 2.7.4.2). Catalysed by phosphomevalonate kinase: PMVK (132025926).
Step 6: (R)-5-Diphosphomevalonate <=> Isopentenyl diphosphate. ATP + (R)-5-Diphosphomevalonate <=> ADP + Orthophosphate + Isopentenyl diphosphate + CO2 (R01121, EC 4.1.1.33). Catalysed by diphosphomevalonate decarboxylase: MVD (132005737).
Step 7: Isopentenyl diphosphate <=> Dimethylallyl diphosphate (R01123, EC 5.3.3.2). Catalysed by isopentenyl-diphosphate Delta-isomerase: IDI1 (132020008).

C10-C20 isoprenoid biosynthesis, non-plant eukaryotes (module M00367, complete in this genome)
Step 1: Dimethylallyl diphosphate + Isopentenyl diphosphate <=> Geranyl diphosphate. Dimethylallyl diphosphate + Isopentenyl diphosphate <=> Diphosphate + Geranyl diphosphate (R01658, EC 2.5.1.1). Catalysed by farnesyl diphosphate synthase: FDPS (132025895); geranylgeranyl diphosphate synthase, type III: GGPS1 (132016150).
Step 2: Geranyl diphosphate + Isopentenyl diphosphate <=> trans,trans-Farnesyl diphosphate. Geranyl diphosphate + Isopentenyl diphosphate <=> Diphosphate + trans,trans-Farnesyl diphosphate (R02003, EC 2.5.1.10). Catalysed by farnesyl diphosphate synthase: FDPS; geranylgeranyl diphosphate synthase, type III: GGPS1.
Step 3: trans,trans-Farnesyl diphosphate + Isopentenyl diphosphate <=> Geranylgeranyl diphosphate. trans,trans-Farnesyl diphosphate + Isopentenyl diphosphate <=> Diphosphate + Geranylgeranyl diphosphate (R02061, EC 2.5.1.29). Catalysed by geranylgeranyl diphosphate synthase, type III: GGPS1.

Ergocalciferol biosynthesis, FPP => ergosterol/ergocalciferol (module M00102, partly present)
Step 1: trans,trans-Farnesyl diphosphate <=> Presqualene diphosphate. 2 trans,trans-Farnesyl diphosphate <=> Diphosphate + Presqualene diphosphate (R00702, EC 2.5.1.21). Catalysed by farnesyl-diphosphate farnesyltransferase: FDFT1 (131999391).
Step 2: Presqualene diphosphate <=> Squalene. Presqualene diphosphate + NADPH + H+ <=> Diphosphate + Squalene + NADP+ (R02872, EC 2.5.1.21). Catalysed by farnesyl-diphosphate farnesyltransferase: FDFT1.
Step 3: Squalene <=> (S)-2,3-Epoxysqualene. Squalene + Oxygen + [Reduced NADPH---hemoprotein reductase] <=> (S)-2,3-Epoxysqualene + [Oxidized NADPH---hemoprotein reductase] + H2O (R02874, EC 1.14.14.17). Catalysed by squalene monooxygenase: SQLE (132014294).
Step 4: (S)-2,3-Epoxysqualene <=> Lanosterol (R03199, EC 5.4.99.7). Catalysed by lanosterol synthase: LSS (132012493).
Step 5: Lanosterol <=> 4,4-Dimethyl-5alpha-cholesta-8,14,24-trien-3beta-ol. Lanosterol + 3 [Reduced NADPH---hemoprotein reductase] + 3 Oxygen <=> 4,4-Dimethyl-5alpha-cholesta-8,14,24-trien-3beta-ol + Formate + 3 [Oxidized NADPH---hemoprotein reductase] + 4 H2O (R05640, EC 1.14.14.154). Catalysed by sterol 14alpha-demethylase: 132015957.
Step 6: 4,4-Dimethyl-5alpha-cholesta-8,14,24-trien-3beta-ol <=> 14-Demethyllanosterol. 14-Demethyllanosterol + NADP+ <=> 4,4-Dimethyl-5alpha-cholesta-8,14,24-trien-3beta-ol + NADPH + H+ (R05639, EC 1.3.1.70). Catalysed by Delta14-sterol reductase: TM7SF2 (132019115); Delta14-sterol reductase (lamin-B receptor): LBR (132025525).
Step 7: 14-Demethyllanosterol <=> 4alpha-Methylzymosterol-4-carboxylate. 14-Demethyllanosterol + 6 Ferrocytochrome b5 + 3 Oxygen + 6 H+ <=> 4alpha-Methylzymosterol-4-carboxylate + 6 Ferricytochrome b5 + 4 H2O (R07509, EC 1.14.18.9). Catalysed by methylsterol monooxygenase: MSMO1 (132013713).
Step 8: 4alpha-Methylzymosterol-4-carboxylate <=> 3-Keto-4-methylzymosterol. 4alpha-Methylzymosterol-4-carboxylate + NADP+ <=> 3-Keto-4-methylzymosterol + NADPH + H+ + CO2 (R07494, EC 1.1.1.170). Catalysed by sterol-4alpha-carboxylate 3-dehydrogenase (decarboxylating): NSDHL (132006889).
Step 9: 3-Keto-4-methylzymosterol <=> 4alpha-Methylzymosterol. 3-Keto-4-methylzymosterol + NADPH + H+ <=> 4alpha-Methylzymosterol + NADP+ (R07495, EC 1.1.1.270). Catalysed by 17beta-estradiol 17-dehydrogenase / 3beta-hydroxysteroid 3-dehydrogenase: HSD17B7 (132025742).
Step 10: 4alpha-Methylzymosterol <=> 4alpha-Carboxy-5alpha-cholesta-8,24-dien-3beta-ol. 4alpha-Methylzymosterol + 6 Ferrocytochrome b5 + 3 Oxygen + 6 H+ <=> 4alpha-Carboxy-5alpha-cholesta-8,24-dien-3beta-ol + 6 Ferricytochrome b5 + 4 H2O (R12403, EC 1.14.18.9). Catalysed by methylsterol monooxygenase: MSMO1.
Step 11: 4alpha-Carboxy-5alpha-cholesta-8,24-dien-3beta-ol <=> Zymosterone. 4alpha-Carboxy-5alpha-cholesta-8,24-dien-3beta-ol + NADP+ <=> Zymosterone + NADPH + H+ + CO2 (R12404, EC 1.1.1.170). Catalysed by sterol-4alpha-carboxylate 3-dehydrogenase (decarboxylating): NSDHL.
Step 12: Zymosterone <=> Zymosterol. Zymosterone + NADPH + H+ <=> Zymosterol + NADP+ (R12405, EC 1.1.1.270). Catalysed by 17beta-estradiol 17-dehydrogenase / 3beta-hydroxysteroid 3-dehydrogenase: HSD17B7.
Step 13: Zymosterol <=> Fecosterol. Reaction R04427. No gene is listed for this step.
Step 14: Fecosterol => Episterol. Reaction R07497. No gene is listed for this step.
Step 15: Episterol <=> 5-Dehydroepisterol. Episterol + 2 Ferrocytochrome b5 + Oxygen + 2 H+ <=> 5-Dehydroepisterol + 2 Ferricytochrome b5 + 2 H2O (R07491, EC 1.14.19.20). Catalysed by Delta7-sterol 5-desaturase: SC5D (132026825).
Step 16: 5-Dehydroepisterol <=> Ergosta-5,7,22,24(28)-tetraen-3beta-ol. Reaction R07506. No gene is listed for this step.
Step 17: Ergosta-5,7,22,24(28)-tetraen-3beta-ol <=> Ergosterol. Reaction R05641. No gene is listed for this step.
Step 18: Ergosterol => Vitamin D2. Ergosterol + hn <=> Vitamin D2 (R03677). Non-enzymatic.

Photorespiration (module M00532, partly present)
Step 1: D-Ribulose 1,5-bisphosphate <=> 2-Phosphoglycolate + 3-Phospho-D-glycerate. Reaction R03140. No gene is listed for this step.
Step 2: 2-Phosphoglycolate <=> Glycolate. 2-Phosphoglycolate + H2O <=> Glycolate + Orthophosphate (R01334, EC 3.1.3.18). Catalysed by phosphoglycolate phosphatase: PGP (132027014).
Step 3: Glycolate + Oxygen <=> Glyoxylate + Hydrogen peroxide (R00475, EC 1.1.3.15). Catalysed by (S)-2-hydroxy-acid oxidase: HAO2 (132001377), 132008102, HAO1 (132022673).
Step 4: Hydrogen peroxide <=> Oxygen. 2 Hydrogen peroxide <=> Oxygen + 2 H2O (R00009, EC 1.11.1.6). Catalysed by catalase: CAT (132021495).
Step 5: From the product of step 3: Glyoxylate + L-Glutamate <=> 2-Oxoglutarate + Glycine. Glycine + 2-Oxoglutarate <=> Glyoxylate + L-Glutamate (R00372, EC 2.6.1.44). Catalysed by alanine-glyoxylate transaminase / (R)-3-amino-2-methylpropionate-pyruvate transaminase: AGXT2 (132028241); alanine-glyoxylate transaminase / serine-glyoxylate transaminase / serine-pyruvate transaminase: AGXT (132013714).
Alternative to step 5: Glyoxylate => Glycine. L-Alanine + Glyoxylate <=> Pyruvate + Glycine (R00369, EC 2.6.1.44). Catalysed by alanine-glyoxylate transaminase / (R)-3-amino-2-methylpropionate-pyruvate transaminase: AGXT2; alanine-glyoxylate transaminase / serine-glyoxylate transaminase / serine-pyruvate transaminase: AGXT.
Step 6: Glycine <=> L-Serine. 5,10-Methylenetetrahydrofolate + Glycine + H2O <=> Tetrahydrofolate + L-Serine (R00945, EC 2.1.2.1). Catalysed by glycine hydroxymethyltransferase: SHMT1 (132004147), SHMT2 (132019828).
Step 7: L-Serine + Glyoxylate <=> Hydroxypyruvate + Glycine (R00588, EC 2.6.1.45). Catalysed by alanine-glyoxylate transaminase / serine-glyoxylate transaminase / serine-pyruvate transaminase: AGXT.
Step 8: Hydroxypyruvate <=> D-Glycerate. D-Glycerate + NAD+ <=> Hydroxypyruvate + NADH + H+ (R01388, EC 1.1.1.81). Catalysed by glyoxylate/hydroxypyruvate reductase: GRHPR (132024599). Alternatively: D-Glycerate + NADP+ <=> Hydroxypyruvate + NADPH + H+ (R01392, EC 1.1.1.79, 1.1.1.81). Catalysed by glyoxylate/hydroxypyruvate reductase: GRHPR.
Step 9: D-Glycerate <=> 3-Phospho-D-glycerate. Reaction R01514. No gene is listed for this step.
Step 10: From the product of step 7: Glycine <=> Ammonia. Glycine + Tetrahydrofolate + NAD+ <=> 5,10-Methylenetetrahydrofolate + Ammonia + CO2 + NADH + H+ (R01221, EC 1.4.1.27). Catalysed by glycine cleavage system P protein (glycine dehydrogenase): GLDC (132024735); dihydrolipoyl dehydrogenase: DLD (132016045); glycine cleavage system T protein (aminomethyltransferase): AMT (132011321); glycine cleavage system H protein: GCSH (132006029), 132024733.

Ornithine-ammonia cycle (module M00978, partly present)
Step 1: Ammonia <=> L-Glutamine. ATP + L-Glutamate + Ammonia <=> ADP + Orthophosphate + L-Glutamine (R00253, EC 6.3.1.2). Catalysed by glutamine synthetase: 132008423, GLUL (132025439).
Step 2: L-Glutamine <=> Carbamoyl phosphate. 2 ATP + L-Glutamine + HCO3- + H2O <=> 2 ADP + Orthophosphate + L-Glutamate + Carbamoyl phosphate (R00575, EC 6.3.5.5). Catalysed by carbamoyl-phosphate synthase / aspartate carbamoyltransferase / dihydroorotase: CAD (132021217).
Step 3: Carbamoyl phosphate <=> L-Citrulline. Carbamoyl phosphate + L-Ornithine <=> Orthophosphate + L-Citrulline (R01398, EC 2.1.3.3). Catalysed by ornithine carbamoyltransferase: OTC (132007838).
Step 4: L-Citrulline <=> N-(L-Arginino)succinate. ATP + L-Citrulline + L-Aspartate <=> AMP + Diphosphate + N-(L-Arginino)succinate (R01954, EC 6.3.4.5). Catalysed by argininosuccinate synthase: ASS1 (132024329).
Step 5: N-(L-Arginino)succinate <=> L-Arginine. N-(L-Arginino)succinate <=> Fumarate + L-Arginine (R01086, EC 4.3.2.1). Catalysed by argininosuccinate lyase: ASL (132026661).
Step 6: L-Arginine <=> CO2 + Ammonia. Reaction R13308. No gene is listed for this step.

Glyoxylate cycle (module M00012, partly present)
Step 1: Acetyl-CoA + Oxaloacetate <=> Citrate. Citrate + CoA <=> Acetyl-CoA + H2O + Oxaloacetate (R00351, EC 2.3.3.1). Catalysed by citrate synthase: CNPY2 (132019802).
Step 2: Citrate <=> cis-Aconitate. Citrate <=> cis-Aconitate + H2O (R01325, EC 4.2.1.3). Catalysed by aconitate hydratase: ACO2 (132019177), ACO1 (132024678).
Step 3: cis-Aconitate <=> Isocitrate. Isocitrate <=> cis-Aconitate + H2O (R01900, EC 4.2.1.3). Catalysed by aconitate hydratase: ACO2, ACO1.
Step 4: Isocitrate <=> Glyoxylate. Reaction R00479. No gene is listed for this step.
Step 5: Acetyl-CoA + Glyoxylate => (S)-Malate. Reaction R00472 or R00473 then R10612. No gene is listed for this step.
Step 6: (S)-Malate <=> Oxaloacetate. (S)-Malate + NAD+ <=> Oxaloacetate + NADH + H+ (R00342, EC 1.1.1.37). Catalysed by malate dehydrogenase: MDH1 (132021511); malate dehydrogenase: MDH2 (132026608).

Further reactions
Obtusifoliol <=> 4alpha-Methyl-5alpha-ergosta-8,14,24(28)-trien-3beta-ol. Obtusifoliol + 3 [Reduced NADPH---hemoprotein reductase] + 3 Oxygen <=> 4alpha-Methyl-5alpha-ergosta-8,14,24(28)-trien-3beta-ol + Formate + 3 [Oxidized NADPH---hemoprotein reductase] + 4 H2O (R05731, EC 1.14.14.154). Catalysed by sterol 14alpha-demethylase: 132015957.
4alpha-Methyl-5alpha-ergosta-8,14,24(28)-trien-3beta-ol <=> 4alpha-Methylfecosterol. 4alpha-Methyl-5alpha-ergosta-8,14,24(28)-trien-3beta-ol + NADPH + H+ <=> 4alpha-Methylfecosterol + NADP+ (R07483, EC 1.3.1.70). Catalysed by Delta14-sterol reductase: TM7SF2.
4alpha-Methylfecosterol <=> 24-Methylenelophenol (R07484, EC 5.3.3.5). Catalysed by cholestenol Delta-isomerase: EBP (132007246).
Delta7-Avenasterol <=> 5-Dehydroavenasterol. Delta7-Avenasterol + 2 Ferrocytochrome b5 + Oxygen + 2 H+ <=> 5-Dehydroavenasterol + 2 Ferricytochrome b5 + 2 H2O (R07486, EC 1.14.19.20). Catalysed by Delta7-sterol 5-desaturase: SC5D.
5-Dehydroavenasterol <=> Isofucosterol (R07487, EC 1.3.1.21). Catalysed by 7-dehydrocholesterol reductase: DHCR7 (132017182).
Isofucosterol <=> beta-Sitosterol. Isofucosterol + NADPH + H+ <=> beta-Sitosterol + NADP+ (R07488, EC 1.3.1.-). Catalysed by Delta24-sterol reductase: DHCR24 (132000915).
5-Dehydroepisterol <=> 24-Methylenecholesterol (R07492, EC 1.3.1.21). Catalysed by 7-dehydrocholesterol reductase: DHCR7.
24-Methylenecholesterol <=> Campesterol. 24-Methylenecholesterol + NADPH + H+ <=> Campesterol + NADP+ (R07493, EC 1.3.1.-). Catalysed by Delta24-sterol reductase: DHCR24.
OPC8-CoA <=> trans-2-Enoyl-OPC8-CoA. OPC8-CoA + FAD <=> trans-2-Enoyl-OPC8-CoA + FADH2 (R07888, EC 1.3.3.6). Catalysed by acyl-CoA oxidase: ACOX1 (132003806), ACOX3 (132004037).
3-Oxo-OPC8-CoA <=> OPC6-CoA. OPC6-CoA + Acetyl-CoA <=> CoA + 3-Oxo-OPC8-CoA (R07891, EC 2.3.1.16). Catalysed by acetyl-CoA acyltransferase 1: ACAA1.
OPC6-CoA <=> trans-2-Enoyl-OPC6-CoA. OPC6-CoA + FAD <=> trans-2-Enoyl-OPC6-CoA + FADH2 (R07892, EC 1.3.3.6). Catalysed by acyl-CoA oxidase: ACOX1, ACOX3.
3-Oxo-OPC6-CoA <=> OPC4-CoA. OPC4-CoA + Acetyl-CoA <=> CoA + 3-Oxo-OPC6-CoA (R07895, EC 2.3.1.16). Catalysed by acetyl-CoA acyltransferase 1: ACAA1.
OPC4-CoA <=> trans-2-Enoyl-OPC4-CoA. OPC4-CoA + FAD <=> trans-2-Enoyl-OPC4-CoA + FADH2 (R07896, EC 1.3.3.6). Catalysed by acyl-CoA oxidase: ACOX1, ACOX3.
3-Oxo-OPC4-CoA <=> (+)-7-Isojasmonic acid CoA. (+)-7-Isojasmonic acid CoA + Acetyl-CoA <=> CoA + 3-Oxo-OPC4-CoA (R07899, EC 2.3.1.16). Catalysed by acetyl-CoA acyltransferase 1: ACAA1.
3-Methyl-2-oxobutanoic acid <=> L-Valine. L-Valine + 2-Oxoglutarate <=> 3-Methyl-2-oxobutanoic acid + L-Glutamate (R01214, EC 2.6.1.42). Catalysed by branched-chain amino acid aminotransferase: BCAT2 (132004942), BCAT1 (132019564).
(S)-3-Methyl-2-oxopentanoic acid <=> L-Isoleucine. L-Isoleucine + 2-Oxoglutarate <=> (S)-3-Methyl-2-oxopentanoic acid + L-Glutamate (R02199, EC 2.6.1.42). Catalysed by branched-chain amino acid aminotransferase: BCAT2, BCAT1.
L-Glutamate <=> L-Glutamyl-tRNA(Glu). tRNA(Glu) + L-Glutamate + ATP <=> L-Glutamyl-tRNA(Glu) + Diphosphate + AMP (R05578, EC 6.1.1.17). Catalysed by glutamyl-tRNA synthetase: EARS2 (132026824); bifunctional glutamyl/prolyl-tRNA synthetase: EPRS1 (132025711).
Riboflavin <=> FMN. ATP + Riboflavin <=> ADP + FMN (R00549, EC 2.7.1.26). Catalysed by riboflavin kinase: RFK (132024799).
FMN <=> FAD. ATP + FMN <=> Diphosphate + FAD (R00161, EC 2.7.7.2). Catalysed by FAD synthetase: FLAD1 (132025919).
4-Hydroxybenzoate + all-trans-Polyprenyl diphosphate <=> 4-Hydroxy-3-polyprenylbenzoate. all-trans-Polyprenyl diphosphate + 4-Hydroxybenzoate <=> 4-Hydroxy-3-polyprenylbenzoate + Diphosphate (R05000, EC 2.5.1.39). Catalysed by 4-hydroxybenzoate polyprenyltransferase: COQ2 (132007871).
2-Methoxy-6-all-trans-polyprenyl-1,4-benzoquinol <=> 5-Methoxy-2-methyl-3-(all-trans-polyprenyl)benzene-1,4-diol. S-Adenosyl-L-methionine + 2-Methoxy-6-all-trans-polyprenyl-1,4-benzoquinol <=> S-Adenosyl-L-homocysteine + 5-Methoxy-2-methyl-3-(all-trans-polyprenyl)benzene-1,4-diol (R09737, EC 2.1.1.201). Catalysed by 2-methoxy-6-polyprenyl-1,4-benzoquinol methylase: COQ5 (132023753).
5-Methoxy-2-methyl-3-(all-trans-polyprenyl)benzene-1,4-diol <=> 3-Demethylubiquinol. 5-Methoxy-2-methyl-3-(all-trans-polyprenyl)benzene-1,4-diol + Reduced acceptor + Oxygen <=> 3-Demethylubiquinol + Acceptor + H2O (R12067, EC 1.14.99.60). Catalysed by 3-demethoxyubiquinol 3-hydroxylase: COQ7 (132027205).
D-Fructose 6-phosphate <=> D-Mannose 6-phosphate. D-Mannose 6-phosphate <=> D-Fructose 6-phosphate (R00772, EC 5.3.1.8). Catalysed by mannose-6-phosphate isomerase: MPI (131999161).
D-Mannose 6-phosphate <=> D-Mannose 1-phosphate (R01818, EC 5.4.2.8). Catalysed by phosphomannomutase: PMM1 (132019175), PMM2 (132026916).
D-Mannose 1-phosphate <=> GDP-mannose. GTP + D-Mannose 1-phosphate <=> Diphosphate + GDP-mannose (R00885, EC 2.7.7.13). Catalysed by mannose-1-phosphate guanylyltransferase: GMPPB (132011332), GMPPA (132013581).
L-Galactose <=> L-Galactono-1,4-lactone. L-Galactose + NAD+ <=> L-Galactono-1,4-lactone + NADH + H+ (R07675, EC 1.1.1.122). Catalysed by D-threo-aldose 1-dehydrogenase: HSD17B14 (132004943).
L-Methionine <=> S-Adenosyl-L-methionine. Orthophosphate + Diphosphate + S-Adenosyl-L-methionine <=> ATP + L-Methionine + H2O (R00177, EC 2.5.1.6). Catalysed by S-adenosylmethionine synthetase: MAT1A (132016552), MAT2A (132021399), MAT2B (132028393).
L-Tryptophan <=> Tryptamine. L-Tryptophan <=> Tryptamine + CO2 (R00685, EC 4.1.1.105, 4.1.1.28). Catalysed by aromatic-L-amino-acid/L-tryptophan decarboxylase: DDC (132016099).
Amylose <=> Starch (R02110, EC 2.4.1.18). Catalysed by 1,4-alpha-glucan branching enzyme: GBE1 (132012303).
L-Aspartate <=> beta-Alanine. L-Aspartate <=> beta-Alanine + CO2 (R00489, EC 4.1.1.11, 4.1.1.15). Catalysed by glutamate decarboxylase: GAD1 (132013821), GAD2 (132020083), 132023968; sulfinoalanine decarboxylase / aspartate 1-decarboxylase: GADL1 (132009947), CSAD (132019721).
dTDP-glucose <=> dTDP-4-oxo-6-deoxy-D-glucose. dTDP-glucose <=> dTDP-4-oxo-6-deoxy-D-glucose + H2O (R06513, EC 4.2.1.46). Catalysed by dTDP-glucose 4,6-dehydratase: TGDS (132002625).
Phenylpyruvate <=> L-Phenylalanine. L-Phenylalanine + 2-Oxoglutarate <=> Phenylpyruvate + L-Glutamate (R00694, EC 2.6.1.1, 2.6.1.5). Catalysed by tyrosine aminotransferase: TAT (132005246); aspartate aminotransferase, cytoplasmic: 132001930, GOT1L1 (132006442), GOT1 (132016687); aspartate aminotransferase, mitochondrial: GOT2 (132004996).
24-Methylenecholesterol <=> 24-epi-Campesterol. 24-Methylenecholesterol + NADPH + H+ <=> 24-epi-Campesterol + NADP+ (R11096, EC 1.3.1.-). Catalysed by Delta24-sterol reductase: DHCR24.
trans,trans-Farnesyl diphosphate <=> ditrans,polycis-Polyprenyl diphosphate. trans,trans-Farnesyl diphosphate + n Isopentenyl diphosphate <=> ditrans,polycis-Polyprenyl diphosphate + n Diphosphate (R05556, EC 2.5.1.87). Catalysed by ditrans,polycis-polyprenyl diphosphate synthase: DHDDS (132001843); dehydrodolichyl diphosphate syntase complex subunit NUS1: NUS1 (132018121).
trans,trans-Farnesyl diphosphate <=> all-trans-Decaprenyl diphosphate. trans,trans-Farnesyl diphosphate + 7 Isopentenyl diphosphate <=> all-trans-Decaprenyl diphosphate + 7 Diphosphate (R09249, EC 2.5.1.91). Catalysed by decaprenyl-diphosphate synthase subunit 1: PDSS1 (132020080); decaprenyl-diphosphate synthase subunit 2: PDSS2 (132018334).
trans,trans-Farnesyl diphosphate <=> S-Farnesyl protein. trans,trans-Farnesyl diphosphate + Protein-cysteine <=> S-Farnesyl protein + Diphosphate (R09844, EC 2.5.1.58). Catalysed by protein farnesyltransferase subunit beta: FNTB (132000035); protein farnesyltransferase/geranylgeranyltransferase type-1 subunit alpha: FNTA (132006380), 132025193.
S-Farnesyl protein <=> Protein C-terminal S-farnesyl-L-cysteine. S-Farnesyl protein + H2O <=> Protein C-terminal S-farnesyl-L-cysteine + Peptide (R09845, EC 3.4.24.84). Catalysed by STE24 endopeptidase: ZMPSTE24 (132000637); intramembrane prenyl-peptidase: RCE1 (132018076).
Protein C-terminal S-farnesyl-L-cysteine <=> Protein C-terminal S-farnesyl-L-cysteine methyl ester. S-Adenosyl-L-methionine + Protein C-terminal S-farnesyl-L-cysteine <=> S-Adenosyl-L-homocysteine + Protein C-terminal S-farnesyl-L-cysteine methyl ester (R04496, EC 2.1.1.100). Catalysed by protein-S-isoprenylcysteine O-methyltransferase: ICMT (132002221).
Farnesylcysteine <=> 2-trans,6-trans-Farnesal. Farnesylcysteine + Oxygen + H2O <=> 2-trans,6-trans-Farnesal + L-Cysteine + Hydrogen peroxide (R09562, EC 1.8.3.5, 1.8.3.6). Catalysed by prenylcysteine oxidase / farnesylcysteine lyase: PCYOX1 (132021471).
Lanosterol <=> 4,4-Dimethyl-5alpha-cholesta-8,14,24-trien-3beta-ol. Lanosterol + 6 Reduced ferredoxin + 6 H+ + 3 Oxygen <=> 4,4-Dimethyl-5alpha-cholesta-8,14,24-trien-3beta-ol + Formate + 6 Oxidized ferredoxin + 4 H2O (R12323, EC 1.14.15.36). Catalysed by sterol 14alpha-demethylase: 132015957.
Zymosterol <=> 5alpha-Cholest-8-en-3beta-ol. Zymosterol + NADPH + H+ <=> 5alpha-Cholest-8-en-3beta-ol + NADP+ (R07498, EC 1.3.1.72). Catalysed by Delta24-sterol reductase: DHCR24.
Acyl-carrier protein + Malonyl-CoA <=> Malonyl-[acyl-carrier protein]. Malonyl-CoA + Acyl-carrier protein <=> CoA + Malonyl-[acyl-carrier protein] (R01626, EC 2.3.1.39). Catalysed by [acyl-carrier-protein] S-malonyltransferase: MCAT (132019142).
Acetyl-CoA + Oxaloacetate <=> Citrate. ATP + Citrate + CoA <=> ADP + Orthophosphate + Acetyl-CoA + Oxaloacetate (R00352, EC 2.3.3.8). Catalysed by ATP citrate (pro-S)-lyase: ACLY (132004178).
Acetyl-CoA <=> Malonyl-CoA. ATP + Acetyl-CoA + HCO3- <=> ADP + Orthophosphate + Malonyl-CoA (R00742, EC 6.4.1.2). Catalysed by acetyl-CoA carboxylase / biotin carboxylase 2: ACACB (132023261); acetyl-CoA carboxylase / biotin carboxylase 1: ACACA (132003839).
Acetaldehyde <=> Acetate. Acetaldehyde + NAD+ + H2O <=> Acetate + NADH + H+ (R00710, EC 1.2.1.3). Catalysed by aldehyde dehydrogenase (NAD+): ALDH3A2 (132003803), ALDH16A1 (132005676), ALDH2 (132023163), ALDH1B1 (132024587); aldehyde dehydrogenase family 9 member A1: ALDH9A1 (132025732); aldehyde dehydrogenase family 7 member A1: ALDH7A1 (132028862).
Acetate <=> Acetyl-CoA. ATP + Acetate + CoA <=> AMP + Diphosphate + Acetyl-CoA (R00235, EC 6.2.1.1). Catalysed by acetyl-CoA synthetase: ACSS1 (132021672), ACSS2 (132021857).
Propanoyl-CoA + Acetyl-CoA <=> 2-Methylacetoacetyl-CoA. Propanoyl-CoA + Acetyl-CoA <=> CoA + 2-Methylacetoacetyl-CoA (R00927, EC 2.3.1.16). Catalysed by acetyl-CoA acyltransferase 2: ACAA2; acetyl-CoA acyltransferase: HADHB; acetyl-CoA acyltransferase 1: ACAA1.
cis-beta-D-Glucosyl-2-hydroxycinnamate <=> cis-2-Hydroxycinnamate. cis-beta-D-Glucosyl-2-hydroxycinnamate + H2O <=> cis-2-Hydroxycinnamate + D-Glucose (R04998, EC 3.2.1.21). Catalysed by beta-glucosidase: 131999978.
Acetaldehyde <=> Acetate. Acetaldehyde + NADP+ + H2O <=> Acetate + NADPH + H+ (R00711, EC 1.2.1.5). Catalysed by aldehyde dehydrogenase (NAD(P)+): ALDH3A1 (132003288), 132017273, ALDH3B1 (132017745), ALDH3B2 (132017755).
Very-long-chain acyl-CoA + Malonyl-CoA <=> Very-long-chain 3-oxoacyl-CoA. Very-long-chain acyl-CoA + Malonyl-CoA <=> Very-long-chain 3-oxoacyl-CoA + CO2 + CoA (R10825, EC 2.3.1.199). Catalysed by elongation of very long chain fatty acids protein 6: ELOVL6 (132002219); elongation of very long chain fatty acids protein 2: ELOVL2 (132017601); elongation of very long chain fatty acids protein 5: ELOVL5 (132017960); elongation of very long chain fatty acids protein 1: ELOVL1 (132000720); elongation of very long chain fatty acids protein 3: ELOVL3 (132015372); elongation of very long chain fatty acids protein 4: ELOVL4 (132018255); elongation of very long chain fatty acids protein 7: ELOVL7 (132028665).
Malonyl-CoA <=> Dodecanoyl-[acyl-carrier protein]. Malonyl-CoA + Acetyl-CoA <=> Dodecanoyl-[acyl-carrier protein] (R11671). Catalysed by [acyl-carrier-protein] S-malonyltransferase: MCAT.
4-Hydroxybenzoate + all-trans-Nonaprenyl diphosphate <=> 3-Nonaprenyl-4-hydroxybenzoate. all-trans-Nonaprenyl diphosphate + 4-Hydroxybenzoate <=> Diphosphate + 3-Nonaprenyl-4-hydroxybenzoate (R07273, EC 2.5.1.39). Catalysed by 4-hydroxybenzoate polyprenyltransferase: COQ2.
(9Z,12Z,15Z)-Octadecatrienoic acid <=> Stearidonic acid. (9Z,12Z,15Z)-Octadecatrienoic acid + Reduced acceptor + Oxygen <=> Stearidonic acid + Acceptor + 2 H2O (R07861, EC 1.14.19.-). Catalysed by acyl-CoA 6-desaturase (Delta-6 desaturase): FADS2 (132020124).
L-Aspartate <=> Oxaloacetate. L-Aspartate + 2-Oxoglutarate <=> Oxaloacetate + L-Glutamate (R00355, EC 2.6.1.1). Catalysed by aspartate aminotransferase, cytoplasmic: 132001930, GOT1L1, GOT1; aspartate aminotransferase, mitochondrial: GOT2.
Pyruvate <=> Phosphoenolpyruvate. ATP + Pyruvate <=> ADP + Phosphoenolpyruvate (R00200, EC 2.7.1.40). Catalysed by pyruvate kinase: PKM (131999198); pyruvate kinase isozymes R/L: PKLR (132025896).
